Two-component system - Burkholderia pseudomallei MSHR146
KEGG pathway bpsu02020
Organism: Burkholderia pseudomallei MSHR146 (Prokaryotes > Bacteria > Betaproteobacteria > Burkholderia)
Genes are placed on KEGG's reference pathway by orthology. The organism may not use every step.
Class: Environmental Information Processing > Signal transduction

Interactions and regulation (reference wiring, genes placed by orthology):
Key: -> activation, -| inhibition, => induced expression, =| repressed expression, --- binding, -+- dissociation, ..> indirect effect, -/- lost interaction, ... state change.
Orthophosphate is linked to phoR (relation type not given)
phoR -> phoB/BBN_5055 [phoB] (phosphorylation)
phoB/BBN_5055 [phoB] => BBN_3171 [ALP]/BBN_3172 [ALP]
Nitrate/Nitrite is linked to BBN_1126 [narX] (relation type not given)
BBN_1126 [narX] -> BBN_1125 [narL]/BBN_5816 [narL] (phosphorylation)
BBN_1125 [narL]/BBN_5816 [narL] => BBN_1130 [narG]/BBN_4586 [narG]; narH; narJ; narI
Potassium cation is linked to BBN_1370 [envZ]/BBN_2536 [envZ] (relation type not given)
BBN_1370 [envZ]/BBN_2536 [envZ] -> ompR/BBN_2537 [ompR] (phosphorylation)
D-Glucose is linked to BBN_1639 [rcsC]/BBN_5975 [rcsC] (relation type not given)
Copper is linked to BBN_5463 [cusS]/BBN_4505 [cusS]/BBN_4131 [cusS] (relation type not given)
BBN_5463 [cusS]/BBN_4505 [cusS]/BBN_4131 [cusS] -> copR/BBN_4506 [cusR] (phosphorylation)
copR/BBN_4506 [cusR] => BBN_3240 [cusB]; BBN_3239 [cusA]
Potassium cation -> kdpD
kdpD -> kdpE (phosphorylation)
kdpE => kdpA; kdpB; kdpC
BBN_3486 [tctE]/BBN_4107 [tctE] -> BBN_4106 [tctD]/BBN_3485 [tctD] (phosphorylation)
glnD -> glnB
glnB -> BBN_1122 [glnL]
BBN_1122 [glnL] -> ntrC (phosphorylation)
ntrC => glnA/BBN_1102 [glnA]/BBN_3871 [glnA]
Nitrogen is linked to BBN_1122 [glnL] and BBN_3380 [ntrY] (relation type not given)
BBN_3380 [ntrY] -> BBN_3379 [ntrX] (phosphorylation)
Succinate/(S)-Malate/L-Aspartate is linked to BBN_3106 [dctB]/BBN_5921 [dctB] (relation type not given)
BBN_3106 [dctB]/BBN_5921 [dctB] -> BBN_3105 [dctD]/BBN_5922 [dctD] (phosphorylation)
BBN_3105 [dctD]/BBN_5922 [dctD] => dctA/BBN_487 [dctA]
rpoN => pilA
the complex of BBN_5989 [cheA] + tar group (tar, BBN_2844 [aer], BBN_3663 [aer], BBN_1819 [tsr], BBN_3225 [tsr], BBN_116 [tsr], BBN_4392 [tsr], BBN_4134 [mcp], BBN_3862 [mcp], BBN_82 [mcp], BBN_1973 [mcp], BBN_3066 [mcp], BBN_4646 [mcp], BBN_5394 [mcp], BBN_5408 [mcp], BBN_5991 [mcp], BBN_1716 [mcp]) + BBN_115 [cheW]/BBN_1715 [cheW]/BBN_5990 [cheW] -> cheY/BBN_112 [cheY]/BBN_5988 [cheY]; cheB2/BBN_119 [cheB]/BBN_5994 [cheB] (phosphorylation)
cheB2/BBN_119 [cheB]/BBN_5994 [cheB] -| tar group (demethylation)
BBN_117 [cheR]/BBN_5992 [cheR] -> tar group (methylation)
the complex of BBN_5338 [wspA] + BBN_5337 [wspB]/BBN_5335 [wspD] + BBN_5334 [wspE] -> BBN_5333 [wspF] (phosphorylation)
BBN_5333 [wspF] -| BBN_5338 [wspA] (demethylation)
BBN_5336 [wspC] -> BBN_5338 [wspA] (methylation)
BBN_3352 [regB] -> BBN_3351 [regA] (phosphorylation)
BBN_3351 [regA] => cyt/BBN_149 [CYC]; petA; BBN_298 [CYTB]; BBN_299 [CYC1]; cydA/BBN_3620 [cydA]/BBN_4821 [cydA]; cydB; BBN_1597 [cydX]/BBN_3029 [cydX]
flgM -| BBN_129 [fliA]/BBN_6015 [fliA]

Genes:
phoR (BBN_2203): phosphate regulon sensor kinase PhoR [K07636; EC 2.7.13.3]
BBN_5055: transcriptional regulatory , C terminal family protein [K07657]
phoB (BBN_2204): phosphate regulon transcriptional regulatory protein PhoB [K07657]
BBN_3171: alkaline phosphatase family protein [K01077; EC 3.1.3.1]
BBN_3172: alkaline phosphatase family protein [K01077; EC 3.1.3.1]
pstS (BBN_2209): phosphate ABC transporter, phosphate-binding protein PstS [K02040]
BBN_1370: putative oxidative stress related two component system, sensor kinase [K07638; EC 2.7.13.3]
BBN_2536: HAMP domain protein [K07638; EC 2.7.13.3]
ompR (BBN_1371): transcriptional regulatory protein ompR [K07659]
BBN_2537: transcriptional regulatory , C terminal family protein [K07659]
BBN_1001: peptidase Do family protein [K04771; EC 3.4.21.107]
BBN_2763: peptidase Do family protein [K04771; EC 3.4.21.107]
BBN_2003: PDZ domain protein [K04771; EC 3.4.21.107]
BBN_2309: efflux transporter, RND family, MFP subunit [K07799]
BBN_2310: MMPL family protein [K07788]
BBN_2311: acrB/AcrD/AcrF family protein [K07789]
BBN_5463: heavy metal sensor kinase family protein [K07644; EC 2.7.13.3]
BBN_4505: heavy metal sensor kinase family protein [K07644; EC 2.7.13.3]
BBN_4131: histidine kinase-, DNA gyrase B-, and HSP90-like ATPase family protein [K07644; EC 2.7.13.3]
copR (BBN_5462): transcriptional activator protein CopR [K07665]
BBN_4506: response regulator [K07665]
BBN_3240: efflux transporter, RND family, MFP subunit [K07798]
BBN_3239: heavy metal efflux pump, CzcA family protein [K07787]
BBN_108: flagellar transcriptional activator family protein [K02403]
BBN_670: flagellar transcriptional activator family protein [K02403]
flhC (BBN_109): flagellar transcriptional regulator FlhC [K02402]
BBN_100: hypothetical protein [K02406]
BBN_5985: bacterial flagellin C-terminal helical region family protein [K02406]
BBN_129: RNA polymerase sigma factor, FliA/WhiG family protein [K02405]
BBN_6015: RNA polymerase sigma factor, FliA/WhiG family protein [K02405]
motA (BBN_110): flagellar motor stator protein MotA [K02556]
motA (BBN_5986): flagellar motor stator protein MotA [K02556]
kdpD (BBN_2411): sensor protein kdpD [K07646; EC 2.7.13.3]
kdpE (BBN_2410): KDP operon transcriptional regulatory protein kdpE [K07667]
kdpA (BBN_2414): K+-transporting ATPase, A subunit [K01546]
kdpB (BBN_2413): K+-transporting ATPase, B subunit [K01547; EC 7.2.2.6]
kdpC (BBN_2412): K+-transporting ATPase, C subunit [K01548]
BBN_3486: his Kinase A domain protein [K07649; EC 2.7.13.3]
BBN_4107: HAMP domain protein [K07649; EC 2.7.13.3]
BBN_4106: transcriptional regulatory , C terminal family protein [K07774]
BBN_3485: transcriptional regulatory , C terminal family protein [K07774]
BBN_3070: cytochrome oxidase assembly family protein [K02259; EC 1.17.99.9]
lsdA (BBN_3943): levansucrase [K00692; EC 2.4.1.10]
dnaA (BBN_3438): chromosomal replication initiator protein DnaA [K02313]
BBN_1793: efflux transporter, RND family, MFP subunit [K18094]
BBN_1792: RND transporter, hydrophobe/amphiphile efflux-1 family protein [K18095]
ddpX (BBN_4415): D-alanyl-D-alanine dipeptidase [K08641; EC 3.4.13.22]
BBN_5637: hpcH/HpaI aldolase/citrate lyase family protein [K01644; EC 4.1.3.34]
BBN_5178: hpcH/HpaI aldolase/citrate lyase family protein [K01644; EC 4.1.3.34]
BBN_5646: hpcH/HpaI aldolase/citrate lyase family protein [K01644; EC 4.1.3.34]
BBN_2809: glutamate/Leucine/Phenylalanine/Valine dehydrogenase family protein [K00027; EC 1.1.1.38]
BBN_1126: GAF domain protein [K07673; EC 2.7.13.3]
BBN_1125: bacterial regulatory s, luxR family protein [K07684]
BBN_5816: bacterial regulatory s, luxR family protein [K07684]
BBN_1130: nitrate reductase, alpha subunit [K00370; EC 1.7.5.1, 1.7.99.-]
BBN_4586: nitrate reductase, alpha subunit [K00370; EC 1.7.5.1, 1.7.99.-]
narH (BBN_1129): nitrate reductase, beta subunit [K00371; EC 1.7.5.1, 1.7.99.-]
narI (BBN_1127): respiratory nitrate reductase, gamma subunit [K00374; EC 1.7.5.1, 1.7.99.-]
narI (BBN_4582): respiratory nitrate reductase, gamma subunit [K00374; EC 1.7.5.1, 1.7.99.-]
narJ (BBN_1128): nitrate reductase molybdenum cofactor assembly chaperone [K00373]
narJ (BBN_4583): nitrate reductase molybdenum cofactor assembly chaperone [K00373]
BBN_4800: response regulator [K07675; EC 2.7.13.3]
BBN_1639: hpt domain protein [K07677; EC 2.7.13.3]
BBN_5975: response regulator [K07677; EC 2.7.13.3]
BBN_1638: bacterial regulatory s, luxR family protein [K07687]
BBN_2020: sigma-70, region 4 family protein [K07687]
BBN_6035: bacterial regulatory s, luxR family protein [K07687]
BBN_5976: bacterial regulatory s, luxR family protein [K07687]
BBN_3312: bacterial regulatory s, luxR family protein [K07689]
BBN_5977: bacterial regulatory s, luxR family protein [K07689]
BBN_5978: hpt domain protein [K07679; EC 2.7.13.3]
BBN_1057: fatty acid desaturase family protein [K10255; EC 1.14.19.23, 1.14.19.45]
BBN_2022: spore Coat Protein U domain protein [K27078]
BBN_2025: fimbrial family protein [K27078]
BBN_2561: spore Coat Protein U domain protein [K27078]
BBN_2560: spore Coat Protein U domain protein [K27078]
BBN_2027: spore Coat Protein U domain protein [K27078]
BBN_2026: spore Coat Protein U domain protein [K27078]
BBN_1787: gram-negative pili assembly chaperone, C-terminal domain protein [K07346]
BBN_1631: gram-negative pili assembly chaperone, C-terminal domain protein [K07346]
BBN_2024: gram-negative pili assembly chaperone, N-terminal domain protein [K07346]
BBN_2562: gram-negative pili assembly chaperone, N-terminal domain protein [K07346]
BBN_1788: papC N-terminal domain protein [K07347]
BBN_1632: papC N-terminal domain protein [K07347]
BBN_2023: type VII secretion system (T7SS), usher family protein [K07347]
BBN_2563: type VII secretion system (T7SS), usher family protein [K07347]
BBN_5951: papC N-terminal domain protein [K07347]
BBN_1810: flp/Fap pilin component family protein [K02651]
BBN_1895: flp/Fap pilin component family protein [K02651]
BBN_5674: flp/Fap pilin component family protein [K02651]
BBN_5675: flp/Fap pilin component family protein [K02651]
cpaB (BBN_1808): Flp pilus assembly protein CpaB [K02279]
cpaB (BBN_1892): Flp pilus assembly protein CpaB [K02279]
cpaB (BBN_5678): Flp pilus assembly protein CpaB [K02279]
BBN_1807: bacterial type II and III secretion system family protein [K02280]
BBN_1891: bacterial type II and III secretion system family protein [K02280]
BBN_1805: cobQ/CobB/MinD/ParA nucleotide binding domain protein [K02282]
BBN_1890: response regulator [K02282]
BBN_5686: cobQ/CobB/MinD/ParA nucleotide binding domain protein [K02282]
BBN_1804: type II/IV secretion system family protein [K02283; EC 7.4.2.8]
BBN_1889: type II/IV secretion system family protein [K02283; EC 7.4.2.8]
BBN_5687: type II/IV secretion system family protein [K02283; EC 7.4.2.8]
BBN_1888: type II secretion system (T2SS), F family protein [K12510]
BBN_5688: type II secretion system (T2SS), F family protein [K12510]
BBN_1803: type II secretion system (T2SS), F family protein [K12510]
BBN_1802: type II secretion system (T2SS), F family protein [K12511]
BBN_1887: type II secretion system (T2SS), F family protein [K12511]
BBN_5689: type II secretion system (T2SS), F family protein [K12511]
BBN_1886: tetratricopeptide repeat family protein [K27079]
BBN_1884: tad-like Flp pilus-assembly family protein [K27080]
BBN_5228: tad-like Flp pilus-assembly family protein [K27080]
glnD (BBN_1301): protein-P-II uridylyltransferase [K00990; EC 2.7.7.59]
glnB (BBN_2545): nitrogen regulatory protein P-II [K04751]
BBN_1122: sensory box protein [K07708; EC 2.7.13.3]
ntrC (BBN_1123): nitrogen regulation protein NR [K07712]
BBN_1102: glutamine synthetase, catalytic domain protein [K01915; EC 6.3.1.2]
glnA (BBN_1121): glutamine synthetase, type I [K01915; EC 6.3.1.2]
BBN_3871: glutamine synthetase, catalytic domain protein [K01915; EC 6.3.1.2]
BBN_3380: HAMP domain protein [K13598; EC 2.7.13.3]
BBN_3379: bacterial regulatory , Fis family protein [K13599]
BBN_1530: acetyl-CoA C-acetyltransferase family protein [K00626; EC 2.3.1.9]
BBN_1535: acetyl-CoA C-acetyltransferase family protein [K00626; EC 2.3.1.9]
BBN_1419: acetyl-CoA C-acetyltransferase family protein [K00626; EC 2.3.1.9]
BBN_3463: acetyl-CoA C-acetyltransferase family protein [K00626; EC 2.3.1.9]
BBN_3161: acetyl-CoA C-acetyltransferase family protein [K00626; EC 2.3.1.9]
BBN_3106: his Kinase A domain protein [K10125; EC 2.7.13.3]
BBN_5921: his Kinase A domain protein [K10125; EC 2.7.13.3]
BBN_3105: AAA domain family protein [K10126]
BBN_5922: AAA domain family protein [K10126]
BBN_487: sodium:dicarboxylate symporter family protein [K11103]
dctA (BBN_3107): C4-dicarboxylate transport protein [K11103]
rpoN (BBN_2995): RNA polymerase sigma-54 factor [K03092]
rpoN (BBN_5710): RNA polymerase sigma-54 factor [K03092]
pilA (BBN_2790): fimbrial domain protein [K02650]
BBN_117: cheR methyltransferase, all-alpha domain protein [K00575; EC 2.1.1.80]
BBN_5992: methyltransferase domain protein [K00575; EC 2.1.1.80]
BBN_4134: methyl-accepting chemotaxis (MCP) signaling domain protein [K03406]
BBN_3862: hypothetical protein [K03406]
BBN_82: methyl-accepting chemotaxis (MCP) signaling domain protein [K03406]
BBN_1973: hypothetical protein [K03406]
BBN_3066: methyl-accepting chemotaxis (MCP) signaling domain protein [K03406]
BBN_4646: methyl-accepting chemotaxis (MCP) signaling domain protein [K03406]
BBN_5394: methyl-accepting chemotaxis (MCP) signaling domain protein [K03406]
BBN_5408: methyl-accepting chemotaxis (MCP) signaling domain protein [K03406]
BBN_5991: methyl-accepting chemotaxis (MCP) signaling domain protein [K03406]
BBN_1716: methyl-accepting chemotaxis (MCP) signaling domain protein [K03406]
BBN_1819: hypothetical protein [K05874]
BBN_3225: hypothetical protein [K05874]
BBN_116: hypothetical protein [K05874]
BBN_4392: methyl-accepting chemotaxis (MCP) signaling domain protein [K05874]
tar (BBN_3597): methyl-accepting chemotaxis protein II [K05874]
BBN_2844: sensory box protein [K03776]
BBN_3663: sensory box protein [K03776]
BBN_115: cheW-like domain protein [K03408]
BBN_1715: cheW-like domain protein [K03408]
BBN_5990: cheW-like domain protein [K03408]
BBN_5989: cheW-like domain protein [K03407; EC 2.7.13.3]
BBN_112: response regulator [K03413]
cheY (BBN_120): chemotaxis protein CheY [K03413]
BBN_5988: response regulator [K03413]
BBN_119: cheB methylesterase family protein [K03412; EC 3.1.1.61, 3.5.1.44]
BBN_5994: cheB methylesterase family protein [K03412; EC 3.1.1.61, 3.5.1.44]
cheB2 (BBN_5995): response regulator [K03412; EC 3.1.1.61, 3.5.1.44]
BBN_5336: tetratricopeptide repeat family protein [K13486]
BBN_5338: hypothetical protein [K13487]
BBN_5337: cheW-like domain protein [K13488]
BBN_5335: cheW-like domain protein [K13489]
BBN_5334: cheW-like domain protein [K13490]
BBN_5333: cheB methylesterase family protein [K13491; EC 3.1.1.61]
BBN_512: ABC transporter family protein [K10004; EC 7.4.2.1]
BBN_511: amino ABC transporter, permease , 3-TM region, His/Glu/Gln/Arg/opine family domain protein [K10002]
BBN_510: amino ABC transporter, permease , 3-TM region, His/Glu/Gln/Arg/opine family domain protein [K10003]
gltI (BBN_509): glutamate/aspartate periplasmic-binding protein [K10001]
BBN_2688: cyclic nucleotide-binding domain protein [K10914]
glsA (BBN_4027): glutaminase A [K01425; EC 3.5.1.2]
BBN_3352: his Kinase A domain protein [K15011; EC 2.7.13.3]
BBN_3351: bacterial regulatory , Fis family protein [K15012]
petA (BBN_297): ubiquinol-cytochrome c reductase, iron-sulfur subunit [K00411; EC 7.1.1.8]
BBN_298: cytochrome b(C-terminal)/b6/petD family protein [K00412]
BBN_299: cytochrome C1 family protein [K00413]
BBN_149: cytochrome c [K08738]
cyt (BBN_2602): cytochrome c-552 [K08738]
cydA (BBN_3026): cytochrome d ubiquinol oxidase subunit 1 [K00425; EC 7.1.1.7]
BBN_3620: bacterial Cytochrome Ubiquinol Oxidase family protein [K00425; EC 7.1.1.7]
BBN_4821: bacterial Cytochrome Ubiquinol Oxidase family protein [K00425; EC 7.1.1.7]
cydB (BBN_3027): cytochrome d ubiquinol oxidase, subunit II [K00426; EC 7.1.1.7]
cydB (BBN_3619): cytochrome d ubiquinol oxidase, subunit II [K00426; EC 7.1.1.7]
cydB (BBN_4820): cytochrome d ubiquinol oxidase, subunit II [K00426; EC 7.1.1.7]
BBN_1597: cyd operon protein YbgT [K00424; EC 7.1.1.7]
BBN_3029: cyd operon protein YbgT [K00424; EC 7.1.1.7]
BBN_324: outer membrane efflux family protein [K12340]
BBN_4723: outer membrane efflux family protein [K12340]
BBN_658: polysaccharide biosynthesis/export family protein [K01991]
BBN_629: polysaccharide biosynthesis/export family protein [K01991]
BBN_2931: polysaccharide biosynthesis/export family protein [K01991]
BBN_5294: polysaccharide biosynthesis/export family protein [K01991]
wzb (BBN_5295): low molecular weight protein-tyrosine-phosphatase wzb [K25307; EC 3.1.3.48]
BBN_659: low molecular weight phosphotyrosine phosphatase family protein [K25307; EC 3.1.3.48]
BBN_1149: low molecular weight phosphotyrosine phosphatase family protein [K25307; EC 3.1.3.48]
BBN_660: exopolysaccharide transport family protein [K16692; EC 2.7.10.3]
BBN_5293: capsular exopolysaccharide family domain protein [K16692; EC 2.7.10.3]
BBN_5446: cobQ/CobB/MinD/ParA nucleotide binding domain protein [K16692; EC 2.7.10.3]
BBN_5489: UDP-N-acetylglucosamine 2-epimerase [K01791; EC 5.1.3.14]
BBN_4344: autoinducer synthetase family protein [K13061; EC 2.3.1.184]
BBN_4608: autoinducer synthetase family protein [K13061; EC 2.3.1.184]
BBN_4346: sigma-70, region 4 family protein [K19666]
BBN_4492: RNA polymerase sigma factor, sigma-70 family protein [K23514]
BBN_4493: fecR family protein [K07165]
flgM (BBN_6016): flagellar biosynthesis anti-sigma factor FlgM [K02398]
flgM (BBN_3283): flagellar biosynthesis anti-sigma factor FlgM [K02398]
